Cardiolipin Biosynthesis CL(i-12:0/a-13:0/i-19:0/i-22:0)[rac] (SMP0408455)

Organism: Mus musculus
Category: Metabolite Pathway / Metabolic

Description
Cardiolipin (CL) is an important component of the inner mitochondrial membrane where it constitutes about 20% of the total lipid composition. It is essential for the optimal function of numerous enzymes that are involved in mitochondrial energy metabolism (Wikipedia). Cardiolipin biosynthesis occurs mainly in the mitochondria, but there also exists an alternative synthesis route for CDP-diacylglycerol that takes place in the endoplasmic reticulum. This second route may supplement this pathway. All membrane-localized enzymes are coloured dark green in the image. First, dihydroxyacetone phosphate (or glycerone phosphate) from glycolysis is used by the cytosolic enzyme glycerol-3-phosphate dehydrogenase [NAD(+)] to synthesize sn-glycerol 3-phosphate. Second, the mitochondrial outer membrane enzyme glycerol-3-phosphate acyltransferase esterifies an acyl-group to the sn-1 position of sn-glycerol 3-phosphate to form 1-acyl-sn-glycerol 3-phosphate (lysophosphatidic acid or LPA). Third, the enzyme 1-acyl-sn-glycerol-3-phosphate acyltransferase converts LPA into phosphatidic acid (PA or 1,2-diacyl-sn-glycerol 3-phosphate) by esterifying an acyl-group to the sn-2 position of the glycerol backbone. PA is then transferred to the inner mitochondrial membrane to continue cardiolipin synthesis. Fourth, magnesium-dependent phosphatidate cytidylyltransferase catalyzes the conversion of PA into CDP-diacylglycerol. Fifth, CDP-diacylglycerol--glycerol-3-phosphate 3-phosphatidyltransferase synthesizes phosphatidylglycerophosphate (PGP). Sixth, phosphatidylglycerophosphatase and protein-tyrosine phosphatase dephosphorylates PGP to form phosphatidylglycerol (PG). Last, cardiolipin synthase catalyzes the synthesis of cardiolipin by transferring a phosphatidyl group from a second CDP-diacylglycerol to PG. It requires a divalent metal cation cofactor.

Reactions among these elements
1. Dihydroxyacetone phosphate + NADH => Glycerol 3-phosphate + NAD; catalysed by Glycerol-3-phosphate dehydrogenase [NAD(+)], cytoplasmic (Gpd1)
2. Isododecanoyl-CoA + Glycerol 3-phosphate => Coenzyme A + LysoPA(i-12:0/0:0); catalysed by Glycerol-3-phosphate acyltransferase
3. LysoPA(i-12:0/0:0) + Anteisotridecanoyl-CoA => PA(i-12:0/a-13:0) + Coenzyme A; catalysed by 1-Acyl-sn-glycerol-3-phosphate acyltransferase epsilon
4. Cytidine triphosphate + PA(i-12:0/a-13:0) => Pyrophosphate + CDP-DG(i-12:0/a-13:0); catalysed by Phosphatidate cytidylyltransferase 2
5. CDP-DG(i-12:0/a-13:0) + Glycerol 3-phosphate => PGP(i-12:0/a-13:0) + Cytidine monophosphate; catalysed by CDP-diacylglycerol--glycerol-3-phosphate 3-phosphatidyltransferase, mitochondrial

Proteins
Glycerol-3-phosphate dehydrogenase [NAD(+)], cytoplasmic (Gpd1, P13707); Glycerol-3-phosphate dehydrogenase [NAD(+)], cytoplasmic (Gpd1, Q5DTS5); 1-Acyl-sn-glycerol-3-phosphate acyltransferase epsilon (Agpat5, Q9D1E8); 1-acyl-sn-glycerol-3-phosphate acyltransferase epsilon (Agpat5, Q8CGN6); Phosphatidate cytidylyltransferase 2 (Cds2, Q99L43); Phosphatidate cytidylyltransferase 2 (Cds2, Q6NSU1); CDP-diacylglycerol--glycerol-3-phosphate 3-phosphatidyltransferase, mitochondrial (Pgs1, Q8BHF7); CDP-diacylglycerol--glycerol-3-phosphate 3-phosphatidyltransferase, mitochondrial (Pgs1, Q8R4R7); Phosphatidylglycerophosphatase and protein-tyrosine phosphatase 1 (Ptpmt1, Q66GT5); Phosphatidylglycerophosphatase and protein-tyrosine phosphatase 1 (Ptpmt1, Q9D622); Glycerol-3-phosphate acyltransferase; Cardiolipin synthase

Genes in the diagram
Gpam, Crls1

Metabolites
Anteisotridecanoyl-CoA; CDP-DG(i-12:0/a-13:0); CDP-DG(i-19:0/i-22:0); Coenzyme A; Cytidine monophosphate; Cytidine triphosphate; Dihydroxyacetone phosphate; Glycerol 3-phosphate; Hydrogen Ion; Isododecanoyl-CoA; LysoPA(i-12:0/0:0); NAD; NADH; PA(i-12:0/a-13:0); PG(16:0/16:0); PGP(i-12:0/a-13:0); Phosphate; Pyrophosphate; Water

References
PMID 3027100, PMID 3755721, PMID 3015943, PMID 1721057, PMID 16682971, PMID 16141072